Exchange and demand reactions in an organism or community that the file does not name
Subsystem of ML_bin_13_pep (JianfengLiu1/Biohydrogen_GEMs_iMeta), a genome-scale metabolic model of an organism or community that the file does not name. It holds 8 reactions.

Boundary reactions, extracellular space, both ways: 2-Oxobutanoate; 5-Dehydro-D-gluconate; Acetoacetate; Myo-Inositol; D-Mannitol 1-phosphate; Propanoyl phosphate.
Boundary reactions, cytosol, leaves the system: 4-Hydroxy-benzyl alcohol; Lipoate (protein bound).